One subsystem of EMBL GEMs Streptococcus thermophilus JIM 8232, a genome-scale metabolic model of Streptococcus thermophilus JIM 8232: 6 reactions and 5 genes.
The model file names no subsystems; reactions are grouped by the subsystem or pathway that their identifiers have in BiGG, VMH, KEGG or MetaCyc, so a group may be only a fragment of its pathway.

1. Acetaldehyde dehydrogenase (acetylating), EC 1.2.1.10
   Acetaldehyde + CoA + NAD+ <-> Acetyl-CoA + H+ + NADH  (cytosol)
   Genes: WP_014622019.1

2. Phosphotransacetylase, EC 2.3.1.8
   Acetyl-CoA + Phosphate <-> Acetyl phosphate + CoA  (cytosol)
   Genes: WP_011227420.1

3. Acetate kinase, EC 2.7.2.15
   Acetate + ATP <-> Acetyl phosphate + ADP  (cytosol)
   Genes: WP_014622001.1

4. Succinyl-CoA:acetate CoA transferase, EC 2.8.3.18
   Acetate + Succinyl-CoA <-> Acetyl-CoA + Succinate  (cytosol)

5. Oxaloacetate decarboxylase sodium pump
   H+ [cytosol] + 2 Sodium [cytosol] + Oxaloacetate [cytosol] -> CO2 [cytosol] + Pyruvate [cytosol] + 2 Sodium [periplasm]

6. Pyruvate formate lyase, EC 2.3.1.54
   CoA + Pyruvate -> Acetyl-CoA + Formate  (cytosol)
   Genes: pflB [WP_011226473_1] or (pflA [WP_002946980_1] and pflB [WP_011226473_1])

Subsystem: Pyruvate metabolism